Starch and sucrose metabolism - Leptospira interrogans serovar Lai IPAV
KEGG pathway lie00500
Organism: Leptospira interrogans serovar Lai IPAV (Prokaryotes > Bacteria > Spirochaetota > Leptospira)
Derived from the reference map by orthology, which does not show that the pathway is active here.
Class: Metabolism > Carbohydrate metabolism

Reactions
D-Glucose 1-phosphate => UDP-glucose. UTP + D-Glucose 1-phosphate <=> Diphosphate + UDP-glucose (R00289, EC 2.7.7.9). Catalysed by UTP--glucose-1-phosphate uridylyltransferase: LIF_B206.
D-Glucose 1-phosphate <=> D-Glucose 6-phosphate (R08639, EC 5.4.2.2). Catalysed by phosphoglucomutase: manB (LIF_A1752).
D-Glucose 1-phosphate => CDP-glucose. CTP + D-Glucose 1-phosphate <=> Diphosphate + CDP-glucose (R00956, EC 2.7.7.33). Catalysed by glucose-1-phosphate cytidylyltransferase: gcd1 (LIF_A1317).
D-Glucose => D-Glucose 6-phosphate. ATP + D-Glucose <=> ADP + D-Glucose 6-phosphate (R00299, EC 2.7.1.2). Catalysed by glucokinase: nagC (LIF_A1149).
D-Glucose 6-phosphate <=> D-Fructose 6-phosphate (R00771, EC 5.3.1.9). Catalysed by glucose-6-phosphate isomerase: pgi (LIF_A3108).
Maltose => D-Glucose. Maltose + H2O <=> 2 D-Glucose (R00028, EC 3.2.1.20). Catalysed by alpha-glucosidase: amyA (LIF_A1176).
Sucrose => D-Glucose + D-Fructose. Sucrose + H2O <=> D-Fructose + D-Glucose (R00801, EC 3.2.1.20). Catalysed by alpha-glucosidase: amyA.
